UDP-N-acetyl-D-glucosamine biosynthesis I in an organism or community that the file does not name
Subsystem of GCA_013393365.1 (dienerlab/2026_strain_course), a genome-scale metabolic model of an organism or community that the file does not name. It holds 9 reactions and 4 genes.

- D-glucose-6-phosphate ⇌ D-fructose-6-phosphate in the cytosol. D-glucose-6-phosphate aldose-ketose-isomerase (EC 5.3.1.9), encoded by AP022321_1_1146.
- L-Glutamine + D-fructose-6-phosphate ⇌ L-Glutamate + D-Glucosamine phosphate in the cytosol. L-glutamine:D-fructose-6-phosphate isomerase (deaminating) (EC 2.6.1.16), encoded by AP022321_1_288.
- L-Glutamine + 6-O-phosphonato-beta-D-fructofuranose ⇌ L-Glutamate + D-Glucosamine phosphate in the cytosol. L-glutamine:D-fructose-6-phosphate isomerase (deaminating) (EC 2.6.1.16), encoded by AP022321_1_288.
- D-Glucosamine1-phosphate ⇌ D-Glucosamine phosphate in the cytosol. D-Glucosamine 1-phosphate 1,6-phosphomutase (EC 5.4.2.10), encoded by AP022321_1_280.
- beta-D-Glucose 6-phosphate ⇌ D-fructose-6-phosphate in the cytosol. beta-D-Glucose 6-phosphate ketol-isomerase (EC 5.3.1.9), encoded by AP022321_1_1146.
- D-glucose-6-phosphate ⇌ beta-D-Glucose 6-phosphate in the cytosol. alpha-D-Glucose 6-phosphate ketol-isomerase (EC 5.3.1.9), encoded by AP022321_1_1146.
- Acetyl-CoA + D-Glucosamine1-phosphate → H+ + CoA + N-Acetyl-D-glucosamine1-phosphate in the cytosol. Acetyl-CoA:D-glucosamine-1-phosphate N-acetyltransferase (EC 2.3.1.157), encoded by AP022321_1_1197.
- UTP + N-Acetyl-D-glucosamine1-phosphate ⇌ PPi + UDP-N-acetylglucosamine in the cytosol. UTP:N-acetyl-alpha-D-glucosamine-1-phosphate uridylyltransferase (EC 2.7.7.23), encoded by AP022321_1_1197.
- 6-O-phosphonato-alpha-D-glucopyranose ⇌ 6-O-phosphonato-beta-D-fructofuranose in the cytosol. alpha-D-Glucose 6-phosphate ketol-isomerase (EC 5.3.1.9), encoded by AP022321_1_1146.

Genes: AP022321_1_1197, AP022321_1_288, AP022321_1_1146, AP022321_1_280